# DNA replication - Brucella abortus bv. 2 86/8/59
KEGG pathway babo03030
Organism: Brucella abortus bv. 2 86/8/59 (Prokaryotes > Bacteria > Alphaproteobacteria > Brucella)
The steps and any description are KEGG's general ones. This genome's genes are matched to them by orthology.
Class: Genetic Information Processing > Replication and repair

## Genes
* dnaQ (DK55_2005): DNA polymerase III, epsilon subunit [K02342; EC 2.7.7.7]
* DK55_2586: exonuclease, DNA polymerase III, epsilon subunit family domain protein [K02342; EC 2.7.7.7]
* DK55_2911: exonuclease family protein [K02342; EC 2.7.7.7]
* dnaE (DK55_839): DNA polymerase III, alpha subunit [K02337; EC 2.7.7.7]
* dnaX (DK55_55): DNA polymerase III, subunit gamma and tau [K02343; EC 2.7.7.7]
* holB (DK55_1001): DNA polymerase III, delta' subunit [K02341; EC 2.7.7.7]
* holA (DK55_1989): DNA polymerase III, delta subunit [K02340; EC 2.7.7.7]
* DK55_710: DNA polymerase III chi subunit, HolC family protein [K02339; EC 2.7.7.7]
* dnaN (DK55_25): DNA polymerase III, beta subunit [K02338; EC 2.7.7.7]
* dnaB (DK55_484): replicative DNA helicase [K02314; EC 5.6.2.3]
* dnaG (DK55_1462): DNA primase [K02316; EC 2.7.7.101]
* ssb4 (DK55_1111): single-stranded DNA-binding protein [K03111]
* DK55_509: RNase H family protein [K03469; EC 3.1.26.4]
* DK55_428: ribonuclease HII family protein [K03470; EC 3.1.26.4]
* polA (DK55_140): DNA polymerase I [K02335; EC 2.7.7.7]
* ligA (DK55_1405): DNA ligase, NAD-dependent [K01972; EC 6.5.1.2]
